Lipids in Pseudomonas otitidis DSM 17224
Subsystem of EMBL GEMs Pseudomonas otitidis DSM 17224, a genome-scale metabolic model of Pseudomonas otitidis DSM 17224. It holds 5 reactions and 5 genes.
The model file names no subsystems; reactions are grouped by the subsystem or pathway that their identifiers have in BiGG, VMH, KEGG or MetaCyc, so a group may be only a fragment of its pathway.

- Acetyl-CoA + Decanoyl CoA ⇌ 3-Oxododecanoyl-CoA + CoA in the cytosol. Acetyl CoA C acyltransferase  decanoyl CoA (EC 2.3.1.16), encoded by WP_074970040.1.
- Acetyl-CoA + Dodecanoyl CoA n C120CoA ⇌ 3-Oxotetradecanoyl-CoA + CoA in the cytosol. Acetyl CoA C acyltransferase  dodecanoyl CoA, encoded by WP_074970040.1.
- O2 + 2 2-Methylbutanoyl-CoA → 2 H2O + 2 Trans-2-Methylbut-2-enoyl-CoA in the cytosol. Acyl CoA dehydrogenase  2 methylbutnoyl CoA (EC 1.3.99.2), encoded by WP_044402862.1 or WP_074970594.1.
- NAD+ + Decanoyl CoA ⇌ Trans-Dec-2-enoyl-CoA + H+ + NADH in the cytosol. Acyl CoA dehydrogenase  decanoyl CoA (EC 1.1.1, 1.3.99.3), encoded by WP_074971018.1 or WP_074971611.1.
- NAD+ + Dodecanoyl CoA n C120CoA ⇌ H+ + NADH + Trans Dodec 2 enoyl CoA in the cytosol. Acyl CoA dehydrogenase  dodecanoyl CoA, encoded by WP_074971018.1 or WP_074971611.1.

Genes: WP_074970040.1, WP_044402862.1, WP_074970594.1, WP_074971018.1, WP_074971611.1